Purine metabolism in Limosilactobacillus reuteri
Subsystem of Lactobacillus reuteri strain KLR3005 (Tjmoutinho/Lactobacillus), a genome-scale metabolic model of Limosilactobacillus reuteri. It holds 51 reactions and 40 genes.
The model file names no subsystems; reactions are grouped by the subsystem or pathway that their identifiers have in BiGG, VMH, KEGG or MetaCyc, so a group may be only a fragment of its pathway.

1. ATP phosphohydrolase (protein-secreting) (rxn00062_c), EC 3.6.1.15, 3.6.1.3, 3.6.1.5
   H2O + ATP → ADP + Phosphate + H+  (cytosol)
   Genes: 1598_._302_._peg_._2088 or 1598_._302_._peg_._960

2. inosine:phosphate alpha-D-ribosyltransferase (rxn01358_c), EC 2.4.2.1, 2.4.2.15
   Phosphate + Inosine ⇌ HYXN + Ribose 1-phosphate  (cytosol)
   Genes: 1598_._302_._peg_._1920

3. IMP:diphosphate phospho-D-ribosyltransferase (rxn00836_c), EC 2.4.2.8
   PRPP + HYXN → PPi + H+ + IMP  (cytosol)
   Genes: 1598_._302_._peg_._1894 or 1598_._302_._peg_._526

4. IMP:L-aspartate ligase (GDP-forming) (rxn00838_c), EC 6.3.4.4
   GTP + L-Aspartate + IMP → Phosphate + GDP + 2 H+ + Adenylosuccinate  (cytosol)
   Genes: 1598_._302_._peg_._1132

5. N6-(1,2-dicarboxyethyl)AMP AMP-lyase (fumarate-forming) (rxn00800_c), EC 4.3.2.2
   Adenylosuccinate ⇌ AMP + Fumarate  (cytosol)
   Genes: 1598_._302_._peg_._719 or 1598_._302_._peg_._719

6. 1-(5'-Phosphoribosyl)-5-amino-4-(N-succinocarboxamide)-imidazole AMP-lyase (rxn03136_c), EC 4.3.2.2
   SAICAR ⇌ H+ + Fumarate + AICAR  (cytosol)
   Genes: 1598_._302_._peg_._719 or 1598_._302_._peg_._719

7. 10-Formyltetrahydrofolate:5'-phosphoribosyl-5-amino-4-imidazolecarboxamide formyltransferase (rxn03137_c), EC 2.1.2.3
   10-Formyltetrahydrofolate + AICAR ⇌ Tetrahydrofolate + FAICAR  (cytosol)
   Genes: 1598_._302_._peg_._727 and 1598_._302_._peg_._727

8. 10-Formyltetrahydrofolate:5'-phosphoribosylglycinamide formyltransferase (rxn03004_c), EC 2.1.2.2
   10-Formyltetrahydrofolate + GAR ⇌ H+ + Tetrahydrofolate + N-Formyl-GAR  (cytosol)
   Genes: 1598_._302_._peg_._726 or 1598_._302_._peg_._726

9. 5'-Phosphoribosylformylglycinamide:L-glutamine amido-ligase (ADP-forming) (rxn03084_c), EC 6.3.5.3
   H2O + ATP + L-Glutamine + N-Formyl-GAR → ADP + Phosphate + L-Glutamate + H+ + 5'-Phosphoribosylformylglycinamidine  (cytosol)
   Genes: 1598_._302_._peg_._721 and 1598_._302_._peg_._722 and 1598_._302_._peg_._723

10. 2-(Formamido)-N1-(5-phosphoribosyl)acetamidine cyclo-ligase (ADP-forming) (rxn02937_c), EC 6.3.3.1
   ATP + 5'-Phosphoribosylformylglycinamidine ⇌ ADP + Phosphate + H+ + AIR  (cytosol)
   Genes: 1598_._302_._peg_._725 or 1598_._302_._peg_._725

11. IMP 1,2-hydrolase (decyclizing) (rxn00832_c), EC 2.1.2.3, 3.5.4.10
   H2O + IMP ⇌ FAICAR  (cytosol)
   Genes: 1598_._302_._peg_._727 and 1598_._302_._peg_._727

12. IMP:NAD+ oxidoreductase (rxn00834_c), EC 1.1.1.205
   H2O + NAD + IMP ⇌ NADH + H+ + XMP  (cytosol)
   Genes: 1598_._302_._peg_._1918

13. Inosine ribohydrolase (rxn01299_c), EC 3.2.2.1, 3.2.2.2, 3.2.2.8
   H2O + Inosine ⇌ D-Ribose + HYXN  (cytosol)
   Genes: 1598_._302_._peg_._992

14. Adenosine ribohydrolase (rxn00927_c), EC 3.2.2.1, 3.2.2.7, 3.2.2.8
   H2O + Adenosine ⇌ D-Ribose + Adenine  (cytosol)
   Genes: 1598_._302_._peg_._992

15. Xanthosine ribohydrolase (rxn01545_c), EC 3.2.2.1, 3.2.2.8
   H2O + Xanthosine ⇌ D-Ribose + XAN  (cytosol)
   Genes: 1598_._302_._peg_._992

16. Guanosine ribohydrolase (rxn01226_c), EC 3.2.2.1, 3.2.2.8
   H2O + Guanosine ⇌ D-Ribose + Guanine  (cytosol)
   Genes: 1598_._302_._peg_._992

17. guanosine:phosphate alpha-D-ribosyltransferase (rxn01548_c), EC 2.4.2.1, 2.4.2.15
   Phosphate + Guanosine ⇌ Guanine + Ribose 1-phosphate  (cytosol)
   Genes: 1598_._302_._peg_._1920

18. GMP:diphosphate 5-phospho-alpha-D-ribosyltransferase (rxn00915_c), EC 2.4.2.22, 2.4.2.7, 2.4.2.8
   PRPP + Guanine → PPi + H+ + GMP  (cytosol)
   Genes: 1598_._302_._peg_._1894 or 1598_._302_._peg_._526

19. inosine-5'-phosphate:NADP+ oxidoreductase (aminating) (rxn00837_c), EC 1.6.6.8, 1.7.1.7
   NADPH + 2 H+ + GMP → NADP + NH3 + IMP  (cytosol)
   Genes: 1598_._302_._peg_._1131

20. ATP:GMP phosphotransferase (rxn00239_c), EC 2.7.4.8
   ATP + H+ + GMP ⇌ ADP + GDP  (cytosol)
   Genes: (1598_._302_._peg_._1762 or 1598_._302_._peg_._973) or (1598_._302_._peg_._1762 or 1598_._302_._peg_._973)

21. Deoxyguanosine:orthophosphate ribosyltransferase (rxn01446_c), EC 2.4.2.1, 2.4.2.4
   Phosphate + Deoxyguanosine ⇌ Guanine + deoxyribose-1-phosphate  (cytosol)
   Genes: 1598_._302_._peg_._1920

22. Deoxyadenosine:orthophosphate ribosyltransferase (rxn01859_c), EC 2.4.2.1
   Phosphate + Deoxyadenosine ⇌ Adenine + deoxyribose-1-phosphate  (cytosol)
   Genes: 1598_._302_._peg_._1920

23. AMP:diphosphate phospho-D-ribosyltransferase (rxn00139_c), EC 2.4.2.7, 2.4.2.8
   PRPP + Adenine → PPi + AMP + H+  (cytosol)
   Genes: 1598_._302_._peg_._377

24. Adenosine:phosphate alpha-D-ribosyltransferase (rxn01138_c), EC 2.4.2.1
   Phosphate + Adenosine ⇌ Adenine + Ribose 1-phosphate  (cytosol)
   Genes: 1598_._302_._peg_._1920

25. urate-3-ribonucleoside:phosphate D-ribosyltransferase (rxn06205_c), EC 2.4.2.16
   Phosphate + Urate-3-ribonucleoside ⇌ Urate + Ribose 1-phosphate  (cytosol)
   Genes: 1598_._302_._peg_._1921

26. Xanthosine:orthophosphate ribosyltransferase (rxn01649_c), EC 2.4.2.-, 2.4.2.1
   Phosphate + Xanthosine ⇌ XAN + Ribose 1-phosphate  (cytosol)
   Genes: 1598_._302_._peg_._1920

27. XMP:pyrophosphate phosphoribosyltransferase (rxn01544_c), EC 2.4.2.22, 2.4.2.8
   PRPP + XAN → PPi + H+ + XMP  (cytosol)
   Genes: (1598_._302_._peg_._1894 or 1598_._302_._peg_._526) or 1598_._302_._peg_._110

28. Deoxyinosine:orthophosphate ribosyltransferase (rxn01985_c), EC 2.4.2.1, 2.4.2.4
   Phosphate + Deoxyinosine ⇌ HYXN + deoxyribose-1-phosphate  (cytosol)
   Genes: 1598_._302_._peg_._1920

29. guanosine-3',5'-bis(diphosphate) 3'-diphosphohydrolase (rxn00242_c), EC 3.1.7.2
   H2O + Guanosine 3',5'-bis(diphosphate) → PPi + GDP  (cytosol)
   Genes: 1598_._302_._peg_._1722

30. ATP:AMP phosphotransferase (rxn00097_c), EC 2.7.4.3
   ATP + AMP + H+ ⇌ 2 ADP  (cytosol)
   Genes: 1598_._302_._peg_._1232

31. 2'-Deoxyguanosine 5'-triphosphate:oxydized-thioredoxin 2'-oxidoreductase (rxn05234_c), EC 1.17.4.2
   GTP + trdrd → H2O + dGTP + trdox  (cytosol)
   Genes: 1598_._302_._peg_._1347

32. ATP:dGDP phosphotransferase (rxn01353_c), EC 2.7.4.6
   ATP + dGDP ⇌ ADP + dGTP  (cytosol)
   Genes: 1598_._302_._peg_._2087

33. 2'-Deoxyguanosine 5'-diphosphate:oxidized-thioredoxin 2'-oxidoreductase (rxn05233_c), EC 1.17.4.1
   GDP + trdrd ⇌ H2O + dGDP + trdox  (cytosol)
   Genes: 1598_._302_._peg_._2168 and 1598_._302_._peg_._2284 and 1598_._302_._peg_._2285

34. ATP:(d)GMP phosphotransferase (rxn01509_c), EC 2.7.4.12, 2.7.4.8
   ATP + H+ + dGMP ⇌ ADP + dGDP  (cytosol)
   Genes: (1598_._302_._peg_._1762 or 1598_._302_._peg_._973) or (1598_._302_._peg_._1762 or 1598_._302_._peg_._973)

35. ATP:deoxyguanosine 5'-phosphotransferase (rxn01444_c), EC 2.7.1.113
   ATP + Deoxyguanosine ⇌ ADP + H+ + dGMP  (cytosol)
   Genes: ((1598_._302_._peg_._1322 or 1598_._302_._peg_._1557) and (1598_._302_._peg_._1322 or 1598_._302_._peg_._1557)) or (1598_._302_._peg_._1322 or 1598_._302_._peg_._1557)

36. 5-phosphoribosylamine:diphosphate phospho-alpha-D-ribosyltransferase (glutamate-amidating) (rxn00790_c), EC 2.4.2.14
   H2O + L-Glutamine + PRPP → PPi + L-Glutamate + H+ + 5-Phosphoribosylamine  (cytosol)
   Genes: 1598_._302_._peg_._724

37. 5-Phospho-D-ribosylamine:glycine ligase (ADP-forming) (rxn02895_c), EC 6.3.4.13
   ATP + Glycine + 5-Phosphoribosylamine → ADP + Phosphate + H+ + GAR  (cytosol)
   Genes: 1598_._302_._peg_._728

38. ATP:GDP phosphotransferase (rxn00237_c), EC 2.7.4.6
   ATP + GDP ⇌ ADP + GTP  (cytosol)
   Genes: 1598_._302_._peg_._2087

39. 1-(5-Phosphoribosyl)-5-amino-4-carboxyimidazole:L-aspartate ligase (ADP-forming) (rxn03147_c), EC 6.3.2.6
   ATP + L-Aspartate + 5'-Phosphoribosyl-4-carboxy-5-aminoimidazole → ADP + Phosphate + H+ + SAICAR  (cytosol)
   Genes: 1598_._302_._peg_._720 or 1598_._302_._peg_._725

40. ATP:IDP phosphotransferase (rxn00515_c), EC 2.7.4.6
   ATP + IDP ⇌ ADP + ITP  (cytosol)
   Genes: 1598_._302_._peg_._2087

41. ADPribose ribophosphohydrolase (rxn00775_c), EC 3.6.1.-, 3.6.1.13, 3.6.1.21
   H2O + ADPribose → AMP + 2 H+ + ribose-5-phosphate  (cytosol)
   Genes: 1598_._302_._peg_._1952 or 1598_._302_._peg_._223

42. ATP:deoxyadenosine 5'-phosphotransferase (rxn01508_c), EC 2.7.1.76
   ATP + Deoxyadenosine ⇌ ADP + H+ + dAMP  (cytosol)
   Genes: (1598_._302_._peg_._1322 or 1598_._302_._peg_._1557) and (1598_._302_._peg_._1322 or 1598_._302_._peg_._1557)

43. ATP:dAMP phosphotransferase (rxn01127_c), EC 2.7.4.11, 2.7.4.3
   ATP + H+ + dAMP ⇌ ADP + dADP  (cytosol)
   Genes: 1598_._302_._peg_._1232

44. ATP:dADP phosphotransferase (rxn00839_c), EC 2.7.4.6
   ATP + dADP ⇌ ADP + dATP  (cytosol)
   Genes: 1598_._302_._peg_._2087

45. 2'-Deoxyadenosine 5'-diphosphate:oxidized-thioredoxin 2'-oxidoreductase (rxn05231_c), EC 1.17.4.1
   ADP + trdrd → H2O + dADP + trdox  (cytosol)
   Genes: 1598_._302_._peg_._2168 and 1598_._302_._peg_._2284 and 1598_._302_._peg_._2285

46. ATP:GTP 3'-diphosphotransferase (rxn00303_c), EC 2.7.6.5
   ATP + GTP ⇌ AMP + 2 H+ + Guanosine 5'-triphosphate,3'-diphosphate  (cytosol)
   Genes: 1598_._302_._peg_._1722 or (1598_._302_._peg_._1119 or 1598_._302_._peg_._1907)

47. ATP:adenosine 5'-phosphotransferase (rxn00134_c), EC 2.7.1.20, 2.7.1.74
   ATP + Adenosine ⇌ ADP + AMP + H+  (cytosol)
   Genes: 1598_._302_._peg_._1276

48. ATP:carbamate phosphotransferase (rxn00114_c), EC 2.7.2.2
   ATP + CO2 + NH3 ⇌ ADP + 2 H+ + Carbamoylphosphate  (cytosol)
   Genes: 1598_._302_._peg_._1824

49. 5-Hydroxyisourate amidohydrolase (rxn04453_c), EC 3.5.2.17
   H2O + 5-Hydroxyisourate → H+ + 5-Hydroxy-2-oxo-4-ureido-2,5-dihydro-1H-imidazole-5-carboxylate  (cytosol)
   Genes: 1598_._302_._peg_._706

50. rxn04457 (rxn04457_c)
   5-Hydroxy-2-oxo-4-ureido-2,5-dihydro-1H-imidazole-5-carboxylate → CO2 + (R)-Allantoin  (cytosol)

51. 2'-Deoxyadenosine 5'-triphosphate:oxydized-thioredoxin 2'-oxidoreductase (rxn05232_c), EC 1.17.4.2
   ATP + trdrd → H2O + dATP + trdox  (cytosol)
   Genes: 1598_._302_._peg_._1347

Genes: 1598_._302_._peg_._1894, 1598_._302_._peg_._526, 1598_._302_._peg_._2088, 1598_._302_._peg_._960, 1598_._302_._peg_._1920, 1598_._302_._peg_._719, 1598_._302_._peg_._1722, 1598_._302_._peg_._1131, 1598_._302_._peg_._1232, 1598_._302_._peg_._1347, 1598_._302_._peg_._1322, 1598_._302_._peg_._1557, 1598_._302_._peg_._992, 1598_._302_._peg_._377, 1598_._302_._peg_._724, 1598_._302_._peg_._2087, 1598_._302_._peg_._1132, 1598_._302_._peg_._1762, 1598_._302_._peg_._973, 1598_._302_._peg_._720, 1598_._302_._peg_._725, 1598_._302_._peg_._110, 1598_._302_._peg_._727, 1598_._302_._peg_._1952, 1598_._302_._peg_._223, 1598_._302_._peg_._728, 1598_._302_._peg_._1921, 1598_._302_._peg_._2168, 1598_._302_._peg_._2284, 1598_._302_._peg_._2285, 1598_._302_._peg_._1119, 1598_._302_._peg_._1907, 1598_._302_._peg_._1918, 1598_._302_._peg_._721, 1598_._302_._peg_._722, 1598_._302_._peg_._723, 1598_._302_._peg_._1276, 1598_._302_._peg_._1824, 1598_._302_._peg_._706, 1598_._302_._peg_._726